Mergem of Model Exported from COBRA Toolbox translated to bigg (mergem v1.1.0) (felipeg210303/GEMcompare): Cell Wall/Membrane/Envelope Metabolism
Organism: an organism or community that the file does not name
5 reactions.
The model file names no subsystems; reactions are grouped by the subsystem or pathway that their identifiers have in BiGG, VMH, KEGG or MetaCyc, so a group may be only a fragment of its pathway.

- CTP + H+ + D-ribitol 5-phosphate -> CDP-ribitol + Diphosphate in the cytoplasm. Ribitol-5-phosphate cytidylyltransferase, no gene assigned.
- L-Lysine + L-1-phosphatidyl-sn-glycerol (MRSA) -> 2-O-D-alanyl-1-O-phosphatidylglycerolysine in the cytoplasm. Phosphatidylglycerol lysyltransferase, no gene assigned.
- L-1-phosphatidyl-sn-glycerol (MRSA) <-> Cardiolipin (MRSA); bisphosphatidylglycerol + Glycerol in the cytoplasm. Cardiolipin Synthase (Saureus), no gene assigned.
- N-Acetyl-D-glucosamine 1-phosphate + H+ + UTP <-> Diphosphate + UDP-N-acetyl-D-glucosamine in the cytoplasm. UDP-N-acetylglucosamine diphosphorylase, no gene assigned.
- (Rbo-P)40-[2-(alphaGlcNac)-Rbo-P]-Gro-P-Gro-P-ManNAc-GlcNAc-PP-undecaprenol + 20 UDP-N-acetyl-D-glucosamine -> [2-(betaGlcNac)-Rbo-P]n-[2-(alphaGlcNac)-Rbo-P]-Gro-P-Gro-P-ManNAc-GlcNAc-PP-undecaprenol + H+ + 20 UDP in the cytoplasm. Poly(ribitol phosphate) teichoic acid alpha-O-GlcNAc transferase, no gene assigned.